A KEGG organism pathway
Organism: Streptococcus gallolyticus subsp. gallolyticus ATCC BAA-2069 (Prokaryotes > Bacteria > Bacilli > Streptococcus)
Genes are placed on KEGG's reference pathway by orthology. The organism may not use every step.
Only part of this genome's gene assignments is listed here.

Reaction sequence 1 (genes listed for only part of it)
Step 1: alpha-D-Glucose => alpha-D-Glucose 6-phosphate. ATP + alpha-D-Glucose <=> ADP + alpha-D-Glucose 6-phosphate (R01786, EC 2.7.1.2). Catalysed by glucokinase: glcK (SGGBAA2069_c05300).
Step 2: alpha-D-Glucose 6-phosphate <=> D-Fructose 6-phosphate (R13199, EC 5.3.1.9). Catalysed by glucose-6-phosphate isomerase: pgi (SGGBAA2069_c20940).
Step 3: D-Fructose 6-phosphate => D-Fructose 1,6-bisphosphate. ATP + D-Fructose 6-phosphate <=> ADP + D-Fructose 1,6-bisphosphate (R00756, EC 2.7.1.11). Catalysed by 6-phosphofructokinase 1: pfkA (SGGBAA2069_c09640).
Step 4: D-Fructose 1,6-bisphosphate <=> Glycerone phosphate + D-Glyceraldehyde 3-phosphate. Reaction R01068.
Step 5: Glycerone phosphate <=> D-Glyceraldehyde 3-phosphate. D-Glyceraldehyde 3-phosphate <=> Glycerone phosphate (R01015, EC 5.3.1.1). Catalysed by triosephosphate isomerase (TIM): tpiA (SGGBAA2069_c15320).
Step 6: D-Glyceraldehyde 3-phosphate <=> 3-Phospho-D-glyceroyl phosphate. D-Glyceraldehyde 3-phosphate + Orthophosphate + NAD+ <=> 3-Phospho-D-glyceroyl phosphate + NADH + H+ (R01061, EC 1.2.1.12). Catalysed by glyceraldehyde 3-phosphate dehydrogenase (phosphorylating): gapB (SGGBAA2069_c19510).
Step 7: 3-Phospho-D-glyceroyl phosphate <=> 3-Phospho-D-glycerate. Reaction R01512.
Step 8: 3-Phospho-D-glycerate <=> 2-Phospho-D-glycerate. 2-Phospho-D-glycerate <=> 3-Phospho-D-glycerate (R01518, EC 5.4.2.11). Catalysed by 2,3-bisphosphoglycerate-dependent phosphoglycerate mutase: gpmA (SGGBAA2069_c05870).
Step 9: 2-Phospho-D-glycerate <=> Phosphoenolpyruvate. Reaction R00658.
Step 10: Phosphoenolpyruvate => Pyruvate. Reaction R00200.

Reaction sequence 2
Step 1: Pyruvate + Thiamin diphosphate => 2-(alpha-Hydroxyethyl)thiamine diphosphate. Pyruvate + Thiamin diphosphate <=> 2-(alpha-Hydroxyethyl)thiamine diphosphate + CO2 (R00014, EC 1.2.4.1). Catalysed by pyruvate dehydrogenase E1 component subunit alpha: acoA (SGGBAA2069_c08460); pyruvate dehydrogenase E1 component subunit beta: acoB (SGGBAA2069_c08470).
Step 2: 2-(alpha-Hydroxyethyl)thiamine diphosphate + Enzyme N6-(lipoyl)lysine <=> [Dihydrolipoyllysine-residue acetyltransferase] S-acetyldihydrolipoyllysine + Thiamin diphosphate (R03270, EC 1.2.4.1). Catalysed by pyruvate dehydrogenase E1 component subunit alpha: acoA; pyruvate dehydrogenase E1 component subunit beta: acoB.
Step 3: [Dihydrolipoyllysine-residue acetyltransferase] S-acetyldihydrolipoyllysine <=> Acetyl-CoA + Enzyme N6-(dihydrolipoyl)lysine. Acetyl-CoA + Enzyme N6-(dihydrolipoyl)lysine <=> CoA + [Dihydrolipoyllysine-residue acetyltransferase] S-acetyldihydrolipoyllysine (R02569, EC 2.3.1.12). Catalysed by pyruvate dehydrogenase E2 component (dihydrolipoyllysine-residue acetyltransferase): acoC (SGGBAA2069_c08480).
- Alternative to steps 1-3: Pyruvate => Acetyl-CoA. Pyruvate + CoA + NAD+ <=> Acetyl-CoA + CO2 + NADH + H+ (R00209, EC 1.2.1.104). Catalysed by pyruvate dehydrogenase E1 component subunit alpha: acoA; pyruvate dehydrogenase E1 component subunit beta: acoB; dihydrolipoyl dehydrogenase: acoL (SGGBAA2069_c08490); pyruvate dehydrogenase E2 component (dihydrolipoyllysine-residue acetyltransferase): acoC.
Step 4: Enzyme N6-(dihydrolipoyl)lysine <=> Enzyme N6-(lipoyl)lysine. Enzyme N6-(dihydrolipoyl)lysine + NAD+ <=> Enzyme N6-(lipoyl)lysine + NADH + H+ (R07618, EC 1.8.1.4). Catalysed by dihydrolipoyl dehydrogenase: acoL.

Further reactions
- Oxaloacetate => Phosphoenolpyruvate. ATP + Oxaloacetate <=> ADP + Phosphoenolpyruvate + CO2 (R00341, EC 4.1.1.49). Catalysed by phosphoenolpyruvate carboxykinase (ATP): pckA (SGGBAA2069_c07200).
- alpha-D-Glucose <=> beta-D-Glucose (R01602, EC 5.1.3.3). Catalysed by aldose 1-epimerase: galM (SGGBAA2069_c01550).
- beta-D-Glucose => beta-D-Glucose 6-phosphate. ATP + beta-D-Glucose <=> ADP + beta-D-Glucose 6-phosphate (R01600, EC 2.7.1.2). Catalysed by glucokinase: glcK.
- alpha-D-Glucose 6-phosphate <=> beta-D-Glucose 6-phosphate (R02739, EC 5.3.1.9). Catalysed by glucose-6-phosphate isomerase: pgi.
- alpha-D-Glucose 6-phosphate <=> beta-D-Fructose 6-phosphate (R02740, EC 5.3.1.9). Catalysed by glucose-6-phosphate isomerase: pgi.
- D-Glyceraldehyde 3-phosphate => 3-Phospho-D-glycerate. D-Glyceraldehyde 3-phosphate + NADP+ + H2O <=> 3-Phospho-D-glycerate + NADPH + H+ (R01058, EC 1.2.1.9). Catalysed by glyceraldehyde-3-phosphate dehydrogenase (NADP+): gapN (SGGBAA2069_c07190).
- (S)-Lactate <=> Pyruvate. (S)-Lactate + NAD+ <=> Pyruvate + NADH + H+ (R00703, EC 1.1.1.27). Catalysed by L-lactate dehydrogenase: ldh (SGGBAA2069_c11170), ldh1 (SGGBAA2069_c19920).
- Ethanol <=> Acetaldehyde. Ethanol + NAD+ <=> Acetaldehyde + NADH + H+ (R00754, EC 1.1.1.1). Catalysed by acetaldehyde dehydrogenase / alcohol dehydrogenase: adhE (SGGBAA2069_c02350).
- D-Glucose 1-phosphate <=> alpha-D-Glucose 6-phosphate (R00959, EC 5.4.2.2). Catalysed by phosphoglucomutase: manB (SGGBAA2069_c11110).
- Salicin 6-phosphate => beta-D-Glucose 6-phosphate. Salicin 6-phosphate + H2O <=> Salicyl alcohol + beta-D-Glucose 6-phosphate (R05134, EC 3.2.1.86). Catalysed by 6-phospho-beta-glucosidase: bglA (SGGBAA2069_c01720), arb (SGGBAA2069_c03980), SGGBAA2069_c09790, bglA1 (SGGBAA2069_c09980), pbg3 (SGGBAA2069_c11910), bglA2 (SGGBAA2069_c12080), ascB (SGGBAA2069_c16470).
- Arbutin 6-phosphate => beta-D-Glucose 6-phosphate. Arbutin 6-phosphate + H2O <=> Hydroquinone + beta-D-Glucose 6-phosphate (R05133, EC 3.2.1.86). Catalysed by 6-phospho-beta-glucosidase: bglA, arb, SGGBAA2069_c09790, bglA1, pbg3, bglA2, ascB.

This pathway is Glycolysis / Gluconeogenesis - Streptococcus gallolyticus subsp. gallolyticus ATCC BAA-2069.
KEGG pathway sgg00010
Class: Metabolism > Carbohydrate metabolism

Modules complete in this genome
- Glycolysis, core module involving three-carbon compounds (M00002)
- Glycolysis (Embden-Meyerhof pathway), glucose => pyruvate (M00001)
- Pyruvate oxidation, pyruvate => acetyl-CoA (M00307)
